One subsystem of 1232659.5 (emmamglass/PATHGENN), a genome-scale metabolic model of Haemophilus influenzae 2019: 5 reactions and 7 genes.
The model file names no subsystems; reactions are grouped by the subsystem or pathway that their identifiers have in BiGG, VMH, KEGG or MetaCyc, so a group may be only a fragment of its pathway.
The model names genes by KEGG entries, such as hiz:R2866_1144. These are probably homologs, not this organism's own genes.

- R-S-Cysteinylglycine + H2O <=> R-S-Alanine + Glycine in the cytosol. Cytosol Aminopeptidase (EC 3.4.11.1, 3.4.11.2, 3.4.11.23), encoded by hiz:R2866_1144 or tid:Thein_1728 or hih:NF38_00600 or hik:HifGL_001383 or hin:HI0675.
- Cys-Gly + H2O <=> L-Cysteine + Glycine in the cytosol. L-cysteinylglycine dipeptidase (EC 3.4.11.1, 3.4.11.2, 3.4.11.23), encoded by hiz:R2866_1144 or tid:Thein_1728 or hih:NF38_00600 or hik:HifGL_001383 or hin:HI0675.
- Oxidized glutathione + NADPH + H+ <=> NADP + 2 GSH in the cytosol. Glutathione Reductase (Nadph) (EC 1.6.4.2, 1.8.1.7), encoded by hiw:NTHI477_01194.
- Spermidine + ATP + GSH => Glutathionylspermidine + ADP + Phosphate + H+ in the cytosol. gamma-L-Glutamyl-L-cysteinyl-glycine:spermidine ligase (ADP-forming) (EC 6.3.1.8, 6.3.1.9), encoded by azq:G3580_01035.
- H2O + Glutathionylspermidine <=> GSH + Spermidine in the cytosol. gamma-L-Glutamyl-L-cysteinyl-glycine:spermidine amidase (EC 3.5.1.-, 3.5.1.78), encoded by azq:G3580_01035.

Subsystem: Glutathione metabolism